Oxidoreduction of electron transfer metabolites in an organism or community that the file does not name
Subsystem of SRR9220176.asm1 (Gibbons-Lab/2021_microbiome_course_data), a genome-scale metabolic model of an organism or community that the file does not name. It holds 5 reactions and 11 genes.
The model file names no subsystems; reactions are grouped by the subsystem or pathway that their identifiers have in BiGG, VMH, KEGG or MetaCyc, so a group may be only a fragment of its pathway.

1. CO2FO
   Carbon monoxide + Oxidized ferredoxin + H2O -> CO2 + Reduced ferredoxin + 2 H+  (cytosol)
   Genes: k141_175_39 or k141_175_41 or k141_175_43 or k141_175_44 or k141_175_45

2. FORMATE-DEHYDROGENASE-NADP+-RXN (FDH6r)
   Formate + NADP+ -> CO2 + NADPH  (cytosol)
   Genes: k141_196_38

3. FNRR3
   Oxidized ferredoxin + Hydrogen -> Reduced ferredoxin + 2 H+  (cytosol)
   Genes: k141_197_34 or k141_67_3

4. NADH dehydrogenase (ubiquinone-8 & 3.5 protons) (NADH6), EC 1.6.5.3
   4.5 H+ [cytosol] + NADH [cytosol] + Ubiquinone-8 [cytosol] -> 3.5 H+ [extracellular space] + NAD+ [cytosol] + Ubiquinol-8 [cytosol]
   Genes: k141_197_34 and k141_197_35 and k141_197_36

5. Succinyl-coA reductase (NADPH) (SSCOARy), EC 1.2.1.76
   H+ + NADPH + Succinyl-CoA <-> CoA + NADP+ + Succinic semialdehyde  (cytosol)
   Genes: k141_225_47